# Microbial metabolism in diverse environments - Prunus avium (sweet cherry) (part 1 of 2)
KEGG pathway pavi01120
Organism: Prunus avium (sweet cherry) (Eukaryotes > Plants > Eudicots > Rose family)
Derived from the reference map by orthology, which does not show that the pathway is active here.
Class: Pathway map

## Pentose phosphate pathway (Pentose phosphate cycle) (module M00004, complete in this genome)
1. beta-D-Glucose 6-phosphate <=> D-Glucono-1,5-lactone 6-phosphate. beta-D-Glucose 6-phosphate + NADP+ <=> D-Glucono-1,5-lactone 6-phosphate + NADPH + H+ (R02736, EC 1.1.1.363, 1.1.1.49). Catalysed by glucose-6-phosphate 1-dehydrogenase: G6PD4 (110745274), 110749983, G6PD2 (110756779), 110766086. Alternatively: beta-D-Glucose 6-phosphate + NAD+ <=> D-Glucono-1,5-lactone 6-phosphate + NADH + H+ (R10907, EC 1.1.1.363). Catalysed by glucose-6-phosphate 1-dehydrogenase: G6PD4, 110749983, G6PD2, 110766086.
2. D-Glucono-1,5-lactone 6-phosphate <=> 6-Phospho-D-gluconate. D-Glucono-1,5-lactone 6-phosphate + H2O <=> 6-Phospho-D-gluconate (R02035, EC 3.1.1.31). Catalysed by 6-phosphogluconolactonase: 110749634, 110749635, PGL1 (110750379).
3. 6-Phospho-D-gluconate <=> D-Ribulose 5-phosphate. 6-Phospho-D-gluconate + NADP+ <=> D-Ribulose 5-phosphate + CO2 + NADPH + H+ (R01528, EC 1.1.1.44). Catalysed by 6-phosphogluconate dehydrogenase: 110759612, 110762205. Alternatively: 6-Phospho-D-gluconate + NAD+ <=> D-Ribulose 5-phosphate + CO2 + NADH + H+ (R10221, EC 1.1.1.343). Catalysed by 6-phosphogluconate dehydrogenase: 110759612, 110762205.
4. D-Ribulose 5-phosphate <=> D-Xylulose 5-phosphate (R01529, EC 5.1.3.1). Catalysed by ribulose-phosphate 3-epimerase: RPE (110762357), 110764457.
5. From the product of step 3: D-Ribulose 5-phosphate <=> D-Ribose 5-phosphate. D-Ribose 5-phosphate <=> D-Ribulose 5-phosphate (R01056, EC 5.3.1.6). Catalysed by ribose 5-phosphate isomerase A: EMB3119 (110759718), 110764937, 110765440.
6. D-Ribose 5-phosphate + D-Xylulose 5-phosphate <=> Sedoheptulose 7-phosphate + D-Glyceraldehyde 3-phosphate. Sedoheptulose 7-phosphate + D-Glyceraldehyde 3-phosphate <=> D-Ribose 5-phosphate + D-Xylulose 5-phosphate (R01641, EC 2.2.1.1). Catalysed by transketolase: 110746737, 110749264.
7. Sedoheptulose 7-phosphate + D-Glyceraldehyde 3-phosphate <=> D-Erythrose 4-phosphate + D-Fructose 6-phosphate (R08575, EC 2.2.1.2). Catalysed by transaldolase: 110753706, TRA2 (110768684).
8. D-Erythrose 4-phosphate + D-Xylulose 5-phosphate <=> D-Fructose 6-phosphate + D-Glyceraldehyde 3-phosphate. D-Fructose 6-phosphate + D-Glyceraldehyde 3-phosphate <=> D-Erythrose 4-phosphate + D-Xylulose 5-phosphate (R01067, EC 2.2.1.1). Catalysed by transketolase: 110746737, 110749264.
9. D-Fructose 6-phosphate <=> alpha-D-Glucose 6-phosphate. alpha-D-Glucose 6-phosphate <=> D-Fructose 6-phosphate (R13199, EC 5.3.1.9). Catalysed by glucose-6-phosphate isomerase: PGI1 (110751933), 110767254.
10. alpha-D-Glucose 6-phosphate <=> beta-D-Glucose 6-phosphate (R02739, EC 5.1.3.15, 5.3.1.9). Catalysed by glucose-6-phosphate 1-epimerase: 110751866, 110756747, 110758445, 110760663, 110767470, 110773322; glucose-6-phosphate isomerase: PGI1, 110767254.

## C4-dicarboxylic acid cycle, NAD - malic enzyme type (module M00171, complete in this genome)
1. Phosphoenolpyruvate <=> Oxaloacetate. Orthophosphate + Oxaloacetate <=> H2O + Phosphoenolpyruvate + CO2 (R00345, EC 4.1.1.31). Catalysed by phosphoenolpyruvate carboxylase: PPC4 (110757730), 110758170, 110764337.
2. Oxaloacetate <=> L-Aspartate. L-Aspartate + 2-Oxoglutarate <=> Oxaloacetate + L-Glutamate (R00355, EC 2.6.1.1). Catalysed by aspartate aminotransferase, cytoplasmic: ASP3 (110761194), 110761231; aspartate aminotransferase, mitochondrial: 110747383, ASP1 (110764293).
3. L-Aspartate <=> Oxaloacetate. Reaction R00355 (ASP3, 110761231, 110747383, ASP1), as in step 2 of module M00171.
4. Oxaloacetate <=> (S)-Malate. (S)-Malate + NAD+ <=> Oxaloacetate + NADH + H+ (R00342, EC 1.1.1.37). Catalysed by malate dehydrogenase: 110748679, C-NAD-MDH1 (110748944), 110760310; malate dehydrogenase: 110745262, 110755010, 110757231, MDH (110762351), 110771779.
5. (S)-Malate <=> Pyruvate. (S)-Malate + NAD+ <=> Pyruvate + CO2 + NADH + H+ (R00214, EC 1.1.1.39). Catalysed by malate dehydrogenase (decarboxylating): NAD-ME2 (110759261), NAD-ME1 (110771802).
6. Pyruvate <=> L-Alanine. L-Alanine + 2-Oxoglutarate <=> Pyruvate + L-Glutamate (R00258, EC 2.6.1.2). Catalysed by alanine transaminase: 110748764, ALAAT2 (110761669); glutamate--glyoxylate aminotransferase: AOAT2 (110760503).
7. L-Alanine <=> Pyruvate. Reaction R00258 (110748764, ALAAT2, AOAT2), as in step 6 of module M00171.
8. Pyruvate <=> Phosphoenolpyruvate. ATP + Pyruvate + Orthophosphate <=> AMP + Phosphoenolpyruvate + Diphosphate (R00206, EC 2.7.9.1). Catalysed by pyruvate, orthophosphate dikinase: 110747318, PPDK (110767477), 110767482.

## C4-dicarboxylic acid cycle, NADP - malic enzyme type (module M00172, complete in this genome)
1. Phosphoenolpyruvate <=> Oxaloacetate. Reaction R00345 (PPC4, 110758170, 110764337), as in step 1 of module M00171.
2. Oxaloacetate <=> (S)-Malate. (S)-Malate + NADP+ <=> Oxaloacetate + NADPH + H+ (R00343, EC 1.1.1.82). Catalysed by malate dehydrogenase (NADP+): 110760803.
3. (S)-Malate <=> Pyruvate + CO2. (S)-Malate + NADP+ <=> Pyruvate + CO2 + NADPH + H+ (R00216, EC 1.1.1.40). Catalysed by malate dehydrogenase (oxaloacetate-decarboxylating)(NADP+): NADP-ME1 (110751153), NADP-ME4 (110760747), 110761196.
4. Pyruvate <=> Phosphoenolpyruvate. Reaction R00206 (110747318, PPDK, 110767482), as in step 8 of module M00171.

## Assimilatory nitrate reduction, nitrate => ammonia (module M00531, complete in this genome)
1. Nitrate <=> Nitrite. Nitrite + NAD+ + H2O <=> Nitrate + NADH + H+ (R00794, EC 1.7.1.1, 1.7.1.2). Catalysed by nitrate reductase (NAD(P)H): 110753196. Alternatively: Nitrite + NADP+ + H2O <=> Nitrate + NADPH + H+ (R00796, EC 1.7.1.2, 1.7.1.3). Catalysed by nitrate reductase (NAD(P)H): 110753196.
2. Nitrite <=> Ammonia. Ammonia + 2 H2O + 6 Oxidized ferredoxin <=> Nitrite + 6 Reduced ferredoxin + 6 H+ (R00790, EC 1.7.7.1). Catalysed by ferredoxin-nitrite reductase: NIR1 (110771696).

## Reductive pentose phosphate cycle (Calvin cycle) (module M00165, partly present)
1. CO2 + D-Ribulose 1,5-bisphosphate <=> 3-Phospho-D-glycerate. D-Ribulose 1,5-bisphosphate + CO2 + H2O <=> 2 3-Phospho-D-glycerate (R00024, EC 4.1.1.39). Catalysed by ribulose-bisphosphate carboxylase small chain: 110753434, 110764120, 110768325.
2. 3-Phospho-D-glycerate <=> 3-Phospho-D-glyceroyl phosphate. ATP + 3-Phospho-D-glycerate <=> ADP + 3-Phospho-D-glyceroyl phosphate (R01512, EC 2.7.2.3). Catalysed by phosphoglycerate kinase: 110745223, 110747871, 110759237, 110759242, 110759243.
3. 3-Phospho-D-glyceroyl phosphate <=> D-Glyceraldehyde 3-phosphate. D-Glyceraldehyde 3-phosphate + Orthophosphate + NAD+ <=> 3-Phospho-D-glyceroyl phosphate + NADH + H+ (R01061, EC 1.2.1.12). Catalysed by glyceraldehyde 3-phosphate dehydrogenase (phosphorylating): 110752150, 110753145, GAPCP-2 (110773827). Alternatively: D-Glyceraldehyde 3-phosphate + Orthophosphate + NADP+ <=> 3-Phospho-D-glyceroyl phosphate + NADPH + H+ (R01063, EC 1.2.1.13). Catalysed by glyceraldehyde-3-phosphate dehydrogenase (NADP+) (phosphorylating): 110764330, GAPB (110768177).
4. D-Glyceraldehyde 3-phosphate <=> Glycerone phosphate (R01015, EC 5.3.1.1). Catalysed by triosephosphate isomerase (TIM): 110747825, 110751727, TPI (110756561), TIM (110761730), 110768987.
5. D-Glyceraldehyde 3-phosphate + Glycerone phosphate <=> D-Fructose 1,6-bisphosphate. D-Fructose 1,6-bisphosphate <=> Glycerone phosphate + D-Glyceraldehyde 3-phosphate (R01068, EC 4.1.2.13). Catalysed by fructose-bisphosphate aldolase, class I: 110746684, FBA1 (110750332), FBA4 (110753532), FBA6 (110753533), 110758601, 110760139, PDE345 (110765417), 110774272.
6. D-Fructose 1,6-bisphosphate <=> D-Fructose 6-phosphate. D-Fructose 1,6-bisphosphate + H2O <=> D-Fructose 6-phosphate + Orthophosphate (R00762, EC 3.1.3.11). Catalysed by fructose-1,6-bisphosphatase I: 110748734, FBP (110763871), 110766321, 110767042, HCEF1 (110774389).
7. D-Fructose 6-phosphate + D-Glyceraldehyde 3-phosphate <=> D-Erythrose 4-phosphate + D-Xylulose 5-phosphate. Reaction R01067 (110746737, 110749264), as in step 8 of module M00004.
8. D-Erythrose 4-phosphate + Glycerone phosphate <=> Sedoheptulose 1,7-bisphosphate. Sedoheptulose 1,7-bisphosphate <=> Glycerone phosphate + D-Erythrose 4-phosphate (R01829, EC 4.1.2.13). Catalysed by fructose-bisphosphate aldolase, class I: 110746684, FBA1, FBA4, FBA6, 110758601, 110760139, PDE345, 110774272.
9. From the product of step 7: D-Erythrose 4-phosphate + D-Fructose 6-phosphate <=> Sedoheptulose 7-phosphate + D-Glyceraldehyde 3-phosphate. Reaction R08575 (110753706, TRA2), as in step 7 of module M00004.
10. From the product of step 8: Sedoheptulose 1,7-bisphosphate <=> Sedoheptulose 7-phosphate. Sedoheptulose 1,7-bisphosphate + H2O <=> Sedoheptulose 7-phosphate + Orthophosphate (R01845, EC 3.1.3.37). Catalysed by sedoheptulose-bisphosphatase: 110763333, 110768976.
11. Sedoheptulose 7-phosphate + D-Glyceraldehyde 3-phosphate <=> D-Ribose 5-phosphate + D-Xylulose 5-phosphate. Reaction R01641 (110746737, 110749264), as in step 6 of module M00004.
12. D-Ribose 5-phosphate <=> D-Ribulose 5-phosphate. Reaction R01056 (EMB3119, 110764937, 110765440), as in step 5 of module M00004.
13. From the product of step 11: D-Xylulose 5-phosphate <=> D-Ribulose 5-phosphate. Reaction R01529 (RPE, 110764457), as in step 4 of module M00004.
14. D-Ribulose 5-phosphate <=> D-Ribulose 1,5-bisphosphate. ATP + D-Ribulose 5-phosphate <=> ADP + D-Ribulose 1,5-bisphosphate (R01523, EC 2.7.1.19). Catalysed by phosphoribulokinase: PRK (110770452).

## Further reactions
- Acetyl-CoA <=> Malonyl-CoA. ATP + Acetyl-CoA + HCO3- <=> ADP + Orthophosphate + Malonyl-CoA (R00742, EC 6.4.1.2). Catalysed by acetyl-CoA carboxylase, biotin carboxylase subunit: 110744422, 110766196; acetyl-CoA carboxylase carboxyl transferase subunit alpha: CAC3 (110757328), 110759327; acetyl-CoA carboxylase biotin carboxyl carrier protein: 110750375, CAC1 (110770320); acetyl-CoA carboxylase / biotin carboxylase 1: 110753236.
- 3-Hydroxypropionyl-CoA <=> Propenoyl-CoA. 3-Hydroxypropionyl-CoA <=> Propenoyl-CoA + H2O (R03045, EC 4.2.1.17). Catalysed by enoyl-CoA hydratase: ECHIA (110752459).
- Succinate <=> Fumarate. Quinone + Succinate <=> Hydroquinone + Fumarate (R02164, EC 1.3.5.1). Catalysed by succinate dehydrogenase (ubiquinone) flavoprotein subunit: SDH1-1 (110773605); succinate dehydrogenase (ubiquinone) iron-sulfur subunit: 110755946, 110768786, 110768787.
- Fumarate <=> (S)-Malate. (S)-Malate <=> Fumarate + H2O (R01082, EC 4.2.1.2). Catalysed by fumarate hydratase, class II: FUM1 (110749388).
- Succinate semialdehyde <=> 4-Hydroxybutanoic acid. 4-Hydroxybutanoic acid + NADP+ <=> Succinate semialdehyde + H+ + NADPH (R09281, EC 1.1.1.-). Catalysed by glyoxylate/succinic semialdehyde reductase: GLYR2 (110759436), GLYR1 (110770310).
- Crotonoyl-CoA <=> (S)-3-Hydroxybutanoyl-CoA. (S)-3-Hydroxybutanoyl-CoA <=> Crotonoyl-CoA + H2O (R03026, EC 4.2.1.17). Catalysed by enoyl-CoA hydratase: ECHIA.
- Acetoacetyl-CoA <=> Acetyl-CoA. 2 Acetyl-CoA <=> CoA + Acetoacetyl-CoA (R00238, EC 2.3.1.9). Catalysed by acetyl-CoA C-acetyltransferase: 110749972, AACT1 (110768585).
- 2-Oxoglutarate <=> Isocitrate. Isocitrate + NADP+ <=> 2-Oxoglutarate + CO2 + NADPH + H+ (R00267, EC 1.1.1.42). Catalysed by isocitrate dehydrogenase: 110746469, 110762040, CICDH (110765103).
- Isocitrate <=> cis-Aconitate. Isocitrate <=> cis-Aconitate + H2O (R01900, EC 4.2.1.3). Catalysed by aconitate hydratase: 110761354, 110764244.
- cis-Aconitate <=> Citrate. Citrate <=> cis-Aconitate + H2O (R01325, EC 4.2.1.3). Catalysed by aconitate hydratase: 110761354, 110764244.
- Citrate <=> Acetyl-CoA. ATP + Citrate + CoA <=> ADP + Orthophosphate + Acetyl-CoA + Oxaloacetate (R00352, EC 2.3.3.8). Catalysed by ATP citrate (pro-S)-lyase: 110752176, 110753199, ACLB-1 (110771135).
- Oxaloacetate + Acetyl-CoA <=> Citrate. Citrate + CoA <=> Acetyl-CoA + H2O + Oxaloacetate (R00351, EC 2.3.3.1). Catalysed by citrate synthase: 110744480, ATCS (110772125).
- Isocitrate <=> Oxalosuccinate. Isocitrate + NADP+ <=> Oxalosuccinate + NADPH + H+ (R01899, EC 1.1.1.42). Catalysed by isocitrate dehydrogenase: 110746469, 110762040, CICDH.
- Oxalosuccinate <=> 2-Oxoglutarate. Oxalosuccinate <=> 2-Oxoglutarate + CO2 (R00268, EC 1.1.1.42). Catalysed by isocitrate dehydrogenase: 110746469, 110762040, CICDH.
- 2-Oxoglutarate <=> L-Glutamate. L-Glutamate + NADP+ + H2O <=> 2-Oxoglutarate + Ammonia + NADPH + H+ (R00248, EC 1.4.1.3, 1.4.1.4). Catalysed by glutamate dehydrogenase (NAD(P)+): 110748748, 110756482, 110768827; glutamate dehydrogenase (NADP+): 110769870.
- Delta1-Piperideine-2-carboxylate <=> L-Pipecolate. L-Pipecolate + NADP+ <=> Delta1-Piperideine-2-carboxylate + NADPH + H+ (R02203, EC 1.5.1.1). Catalysed by 1-piperideine-2-carboxylate/1-pyrroline-2-carboxylate reductase [NAD(P)H]: 110767574.
- 2-Oxoadipate <=> (R)-2-Hydroxyglutarate. 2-Oxoadipate + Oxygen <=> (R)-2-Hydroxyglutarate + CO2 (R13011, EC 1.13.11.93). Catalysed by 2-oxoadipate dioxygenase/decarboxylase: 110751276.
- Glycine <=> L-Serine. 5,10-Methylenetetrahydrofolate + Glycine + H2O <=> Tetrahydrofolate + L-Serine (R00945, EC 2.1.2.1). Catalysed by glycine hydroxymethyltransferase: SHM1 (110745136), 110745973, 110753141, 110753149, 110771015, 110772100, SHM4 (110774436).
- L-Serine <=> Hydroxypyruvate. L-Serine + Glyoxylate <=> Hydroxypyruvate + Glycine (R00588, EC 2.6.1.45). Catalysed by alanine-glyoxylate transaminase / serine-glyoxylate transaminase / serine-pyruvate transaminase: AGT (110761583).
- Hydroxypyruvate <=> D-Glycerate. D-Glycerate + NAD+ <=> Hydroxypyruvate + NADH + H+ (R01388, EC 1.1.1.29, 1.1.1.81). Catalysed by glycerate dehydrogenase: 110753798, 110756830; glyoxylate/hydroxypyruvate reductase: 110745597, 110766518, 110766557.
- 2-Phospho-D-glycerate <=> Phosphoenolpyruvate. 2-Phospho-D-glycerate <=> Phosphoenolpyruvate + H2O (R00658, EC 4.2.1.11). Catalysed by enolase 1/2/3: 110753534, ENO1 (110754102), ENOC (110762488), 110764720.
- 5-Carboxy-2-pentenoyl-CoA <=> (3S)-3-Hydroxyadipyl-CoA. 5-Carboxy-2-pentenoyl-CoA + H2O <=> (3S)-3-Hydroxyadipyl-CoA (R06942, EC 4.2.1.17). Catalysed by enoyl-CoA hydratase: ECHIA.
- (3S)-3-Hydroxyadipyl-CoA <=> 3-Oxoadipyl-CoA. (3S)-3-Hydroxyadipyl-CoA + NAD+ <=> 3-Oxoadipyl-CoA + NADH + H+ (R06941, EC 1.1.1.157). Catalysed by 3-hydroxybutyryl-CoA dehydrogenase: 110745444.
- Acetate <=> Acetyl-CoA. ATP + Acetate + CoA <=> AMP + Diphosphate + Acetyl-CoA (R00235, EC 6.2.1.1). Catalysed by acetyl-CoA synthetase: ACS (110764325); acetate/butyrate---CoA ligase: AAE7 (110763740).
- Formate + Tetrahydrofolate <=> 10-Formyltetrahydrofolate. Tetrahydrofolate + Formate + ATP <=> ADP + Orthophosphate + 10-Formyltetrahydrofolate (R00943, EC 6.3.4.3). Catalysed by formate--tetrahydrofolate ligase: 110762978, 110762980.
- 10-Formyltetrahydrofolate <=> 5,10-Methenyltetrahydrofolate. 5,10-Methenyltetrahydrofolate + H2O <=> 10-Formyltetrahydrofolate + H+ (R01655, EC 3.5.4.9). Catalysed by methylenetetrahydrofolate dehydrogenase (NADP+) / methenyltetrahydrofolate cyclohydrolase: 110745069, EMB3127 (110759357), 110761866, 110769352.
- 5,10-Methenyltetrahydrofolate <=> 5,10-Methylenetetrahydrofolate. 5,10-Methylenetetrahydrofolate + NADP+ <=> 5,10-Methenyltetrahydrofolate + NADPH (R01220, EC 1.5.1.5). Catalysed by methylenetetrahydrofolate dehydrogenase (NADP+) / methenyltetrahydrofolate cyclohydrolase: 110745069, EMB3127, 110761866, 110769352.
- 5,10-Methylenetetrahydrofolate <=> 5-Methyltetrahydrofolate. 5-Methyltetrahydrofolate + NAD+ <=> 5,10-Methylenetetrahydrofolate + NADH + H+ (R07168, EC 1.5.1.54). Catalysed by methylenetetrahydrofolate reductase (NADH): 110756823.
- (2R)-3-Sulfolactate <=> 3-Sulfopyruvate. (2R)-3-Sulfolactate + NAD+ <=> 3-Sulfopyruvate + NADH + H+ (R07136, EC 1.1.1.37). Catalysed by malate dehydrogenase: 110748679, C-NAD-MDH1, 110760310; malate dehydrogenase: 110745262, 110755010, 110757231, MDH, 110771779.
- L-Aspartate <=> 4-Phospho-L-aspartate. ATP + L-Aspartate <=> ADP + 4-Phospho-L-aspartate (R00480, EC 2.7.2.4). Catalysed by aspartate kinase: CARAB-AK-LYS (110764422), AK-LYS1 (110764886); bifunctional aspartokinase / homoserine dehydrogenase 1: 110757375, 110768145.
- 4-Phospho-L-aspartate <=> L-Aspartate 4-semialdehyde. L-Aspartate 4-semialdehyde + Orthophosphate + NADP+ <=> 4-Phospho-L-aspartate + NADPH + H+ (R02291, EC 1.2.1.11). Catalysed by aspartate-semialdehyde dehydrogenase: 110762758.
- 3-Oxopropanoate <=> Acetyl-CoA. 3-Oxopropanoate + CoA + NAD+ <=> Acetyl-CoA + CO2 + NADH + H+ (R00705, EC 1.2.1.18, 1.2.1.27). Catalysed by malonate-semialdehyde dehydrogenase (acetylating) / methylmalonate-semialdehyde dehydrogenase: 110745468, ALDH6B2 (110759115), 110771600, 110772153.
- 3-Oxopropanoate <=> Acetyl-CoA. 3-Oxopropanoate + CoA + NADP+ <=> Acetyl-CoA + CO2 + NADPH + H+ (R00706, EC 1.2.1.18). Catalysed by malonate-semialdehyde dehydrogenase (acetylating) / methylmalonate-semialdehyde dehydrogenase: 110745468, ALDH6B2, 110771600, 110772153.
- D-Fructose 6-phosphate <=> D-Fructose 1,6-bisphosphate. ATP + D-Fructose 6-phosphate <=> ADP + D-Fructose 1,6-bisphosphate (R00756, EC 2.7.1.11). Catalysed by 6-phosphofructokinase 1: PFK5 (110744586), 110746779, 110750966, PFK6 (110761288), PFK4 (110764725), PFK2 (110768630).
- Oxaloacetate <=> Phosphoenolpyruvate. ATP + Oxaloacetate <=> ADP + Phosphoenolpyruvate + CO2 (R00341, EC 4.1.1.49). Catalysed by phosphoenolpyruvate carboxykinase (ATP): 110763885, 110772055.
- Sulfate <=> Adenylyl sulfate. ATP + Sulfate <=> Diphosphate + Adenylyl sulfate (R00529, EC 2.7.7.4). Catalysed by 3'-phosphoadenosine 5'-phosphosulfate synthase: APS1 (110760976), 110771094.
- Adenylyl sulfate <=> 3'-Phosphoadenylyl sulfate. ATP + Adenylyl sulfate <=> ADP + 3'-Phosphoadenylyl sulfate (R00509, EC 2.7.1.25). Catalysed by adenylylsulfate kinase: APK4 (110746583), 110763674, APK3 (110773392); 3'-phosphoadenosine 5'-phosphosulfate synthase: APS1, 110771094.
- Sulfite <=> Hydrogen sulfide. Hydrogen sulfide + 6 Oxidized ferredoxin + 3 H2O <=> Sulfite + 6 Reduced ferredoxin + 6 H+ (R00859, EC 1.8.7.1). Catalysed by sulfite reductase (ferredoxin): SIR (110755205).
- Acetaldehyde <=> Acetate. Acetaldehyde + NAD+ + H2O <=> Acetate + NADH + H+ (R00710, EC 1.2.1.3). Catalysed by aldehyde dehydrogenase (NAD+): 110750545, 110753220, ALDH3F1 (110757662), ALDH2B4 (110766897), ALDH3I1 (110770067), ALDH22A1 (110771130); aldehyde dehydrogenase family 7 member A1: ALDH7B4 (110749149).
- Glycolate <=> Glyoxylate. Glycolate + NADP+ <=> Glyoxylate + NADPH + H+ (R00465, EC 1.1.1.79). Catalysed by glyoxylate/hydroxypyruvate reductase: 110745597, 110766518, 110766557; glyoxylate/succinic semialdehyde reductase: GLYR2, GLYR1.
- Glycolate <=> Glyoxylate. Glycolate + Oxygen <=> Glyoxylate + Hydrogen peroxide (R00475, EC 1.1.3.15). Catalysed by (S)-2-hydroxy-acid oxidase: 110752385, 110768868, 110768880, 110769455, 110772101, GOX3 (110774086).
- Glycolate <=> Glyoxylate. Glycolate + NAD+ <=> Glyoxylate + NADH + H+ (R00717, EC 1.1.1.29). Catalysed by glycerate dehydrogenase: 110753798, 110756830.
- 3-Hydroxypropanoate <=> 3-Oxopropanoate. 3-Hydroxypropanoate + NAD+ <=> 3-Oxopropanoate + NADH + H+ (R01608, EC 1.1.1.59). Catalysed by 3-hydroxyisobutyrate/3-hydroxypropionate dehydrogenase: 110758641.
- Succinate <=> Succinyl-CoA. ITP + Succinate + CoA <=> IDP + Orthophosphate + Succinyl-CoA (R00727, EC 6.2.1.4). Catalysed by succinyl-CoA synthetase alpha subunit: 110747169; succinyl-CoA synthetase beta subunit: 110757482.
- Fumarate + Acetoacetate <=> 4-Fumarylacetoacetate. Acetoacetate + Fumarate <=> 4-Fumarylacetoacetate + H2O (R01364, EC 3.7.1.2). Catalysed by fumarylacetoacetase: 110764527.
- (S)-Malate <=> Glyoxylate. (S)-Malate + CoA <=> Acetyl-CoA + H2O + Glyoxylate (R00472, EC 2.3.3.9). Catalysed by malate synthase: MLS (110745198).
- Pyruvate <=> Phosphoenolpyruvate. ATP + Pyruvate <=> ADP + Phosphoenolpyruvate (R00200, EC 2.7.1.40). Catalysed by pyruvate kinase: PKP3 (110745386), 110754218, 110759031, 110759245, 110760817, PKP-ALPHA (110760963), 110764600, 110767395, PKP-BETA1 (110767693).
- Pyruvate <=> Acetyl-CoA. Pyruvate + CoA + NAD+ <=> Acetyl-CoA + CO2 + NADH + H+ (R00209, EC 1.2.1.104). Catalysed by pyruvate dehydrogenase E1 component subunit alpha: 110760796, 110764047; pyruvate dehydrogenase E1 component subunit beta: MAB1 (110745104), 110774041; dihydrolipoyl dehydrogenase: 110751855, 110759962, 110763925; pyruvate dehydrogenase E2 component (dihydrolipoyllysine-residue acetyltransferase): EMB3003 (110756244), LTA2 (110757160), 110759460, LTA3 (110765520).
- (S)-3-Hydroxybutanoyl-CoA <=> Acetoacetyl-CoA. (S)-3-Hydroxybutanoyl-CoA + NADP+ <=> Acetoacetyl-CoA + NADPH + H+ (R01976, EC 1.1.1.157). Catalysed by 3-hydroxybutyryl-CoA dehydrogenase: 110745444.
- L-Glutamate <=> L-Glutamine. 2 L-Glutamate + 2 Oxidized ferredoxin <=> L-Glutamine + 2-Oxoglutarate + 2 Reduced ferredoxin + 2 H+ (R00021, EC 1.4.7.1). Catalysed by glutamate synthase (ferredoxin): 110758098.
- L-Glutamate <=> L-Glutamine. 2 L-Glutamate + NAD+ <=> L-Glutamine + 2-Oxoglutarate + NADH + H+ (R00093, EC 1.4.1.14). Catalysed by glutamate synthase (NADH): GLT1 (110767133).
- L-Glutamate <=> 2-Oxoglutarate. L-Glutamate + NAD+ + H2O <=> 2-Oxoglutarate + Ammonia + NADH + H+ (R00243, EC 1.4.1.3). Catalysed by glutamate dehydrogenase (NAD(P)+): 110748748, 110756482, 110768827.
- 2-Oxoglutarate <=> Succinyl-CoA. 2-Oxoglutarate + CoA + NAD+ <=> Succinyl-CoA + CO2 + NADH + H+ (R08549, EC 1.2.1.105). Catalysed by 2-oxoglutarate dehydrogenase E1 component: 110756644, 110756645; dihydrolipoyl dehydrogenase: 110751855, 110759962, 110763925; 2-oxoglutarate dehydrogenase E2 component (dihydrolipoamide succinyltransferase): 110752818, 110764273.
